# Bacterial chemotaxis - Sinorhizobium meliloti 1021
KEGG pathway sme02030
Organism: Sinorhizobium meliloti 1021 (Prokaryotes > Bacteria > Alphaproteobacteria > Sinorhizobium)
Genes are placed on KEGG's reference pathway by orthology. The organism may not use every step.
Class: Cellular Processes > Cell motility

## Interactions and regulation (reference wiring, genes placed by orthology)
  Key: -> activation, -| inhibition, => induced expression, =| repressed expression, --- binding, -+- dissociation, ..> indirect effect, -/- lost interaction, ... state change.
  cheA/SMa1558 [cheA] -> cheY1/cheY2/SMc00653 [cheY]; cheB2 group (cheB2, cheB, SM_b20514 [cheB], SM_b20515 [cheBR]) (phosphorylation)
  cheB2 group -> mcpS group (mcpS, mcpZ, mcpU, mcpX, mcpW, mcpT, icpA, mcpY, mcpV) (demethylation, inhibition)
  mcpS group -> the complex of cheW2 group (cheW2, cheW1, cheW3, SMa1554 [cheW]) + cheA/SMa1558 [cheA]
  cheY1/cheY2/SMc00653 [cheY] ..> the complex of fliN + fliM + fliG
  the complex of fliN + fliM + fliG ..> the complex of motA + motB
  cheD -> mcpS group
  cheR/SMa1552 [cheR]/SM_b20515 [cheBR] -> mcpS group (methylation, inhibition)
  fliN -| cheY1/cheY2/SMc00653 [cheY] (dephosphorylation)
  D-Ribose -> SM_b20018 [rbsB] group (SM_b20018 [rbsB], SM_b20504 [rbsB], SM_b20671 [rbsB], SM_b20720 [rbsB], SM_b20856 [rbsB], SM_b20931 [rbsB], SM_b21377 [rbsB], SM_b21421 [rbsB], SMa0203 [rbsB], SMa0273 [rbsB], SMa1427 [rbsB], SMa2000 [rbsB], SMc02021 [rbsB], SMc02033 [rbsB], SMc02338 [rbsB], SMc02774 [rbsB], SMc03813 [rbsB])
  Dipeptide -> dppA1

## Genes
  mcpS (SMa1556): Methyl-accepting chemotaxis protein [K03406]
  mcpZ (SMc00765): Probable methyl-accepting chemotaxis protein [K03406]
  mcpU (SMc00975): Probable chemoreceptor (methyl-accepting chemotaxis) transmembrane protein [K03406]
  mcpX (SMc01104): Probable chemoreceptor (methyl-accepting chemotaxis) transmembrane protein [K03406]
  mcpW (SMc01469): Probable methyl accepting chemotaxis transmembrane protein [K03406]
  mcpT (SMc01719): Probable chemoreceptor (methyl-accepting chemotaxis) transmembrane protein [K03406]
  icpA (SMc03004): IcpA/McpE internal chemotaxis protein [K03406]
  mcpY (SMc03087): Chemoreceptor (methyl-accepting chemotaxis protein) [K03406]
  mcpV (SMc04227): Probable chemoreceptor (methyl-accepting chemotaxis) transmembrane protein [K03406]
  SM_b20018: probable sugar transport ATP-binding protein [K10439]
  SM_b20504: putative ABC transporter periplasmic sugar-binding protein [K10439]
  SM_b20671: putative sugar uptake ABC transporter periplasmic solute-binding protein precursor [K10439]
  SM_b20720: putative sugar uptake ABC transporter periplasmic solute-binding protein precursor [K10439]
  SM_b20856: ABC transporter, periplasmic solute-binding protein [K10439]
  SM_b20931: ABC transporter, periplasmic solute-binding protein [K10439]
  SM_b21377: ABC transporter, periplasmic solute-binding protein [K10439]
  SM_b21421: ABC transporter, periplasmic solute-binding protein [K10439]
  SMa0203: ABC transporter, periplasmic solute-binding protein [K10439]
  SMa0273: ABC transporter, periplasmic solute-binding protein [K10439]
  SMa1427: ABC transporter, periplasmic solute-binding protein [K10439]
  SMa2000: ABC transporter, periplasmic solute-binding protein [K10439]
  SMc02021: Putative organic acid ABC transporter, periplasmic solute-binding component [K10439]
  SMc02033: Sugar-binding periplasmic protein precursor. [K10439]
  SMc02338: Sugar-binding periplasmic protein precursor [K10439]
  SMc02774: Putative D-fucose, pyruvic acid or L-fucose ABC transporter, periplasmic substrate-binding component [K10439]
  SMc03813: Putative periplasmic binding ABC transporter [K10439]
  dppA1 (SMc00786): Putative amino acid or peptide ABC transporter, periplasmic solute-binding component [K12368]
  SMa1558: Sensor histidine kinase [K03407; EC 2.7.13.3]
  cheA (SMc03007): Chemotaxis protein (sensory transduction histidine kinase) [K03407; EC 2.7.13.3]
  SMa1554: Putative chemotaxis protein [K03408]
  cheW2 (SMc01468): Probable chemotaxis protein [K03408]
  cheW1 (SMc03008): Chemotaxis protein [K03408]
  cheW3 (SMc03090): Putative chemotaxis protein [K03408]
  SMc00653: Putative 2-component receiver domain protein [K03413]
  cheY1 (SMc03006): Chemotaxis regulator protein [K03413]
  cheY2 (SMc03011): Response regulators consisting of a CheY-like receiver domain and a winged-helix DNA-binding domain [K03413]
  SM_b20514: protein-glutamate methylesterase [K03412; EC 3.1.1.61, 3.5.1.44]
  cheB2 (SMa1561): CheB2 chemotaxis methylesterase [K03412; EC 3.1.1.61, 3.5.1.44]
  cheB (SMc03010): Protein-glutamate methylesterase [K03412; EC 3.1.1.61, 3.5.1.44]
  SM_b20515: putative methyltransferase [K13924; EC 2.1.1.80, 3.1.1.61]
  cheD (SMc03012): Probable chemotaxis protein [K03411; EC 3.5.1.44]
  SMa1552: MCP methyltransferase, CheR-type [K00575; EC 2.1.1.80]
  cheR (SMc03009): Chemotaxis protein methyltransferase [K00575; EC 2.1.1.80]
  fliG (SMc03019): Flagellar motor switch protein [K02410]
  fliM (SMc03021): Flagellar motor switch transmembrane protein [K02416]
  fliN (SMc03020): Flagellar motor switch protein [K02417]
  motA (SMc03022): Chemotaxis (motility protein A) transmembrane [K02556]
  motB (SMc03042): Chemotaxis (motility protein B) transmembrane [K02557]
